# beta-Lactam resistance - Chlamydia trachomatis A/7249
KEGG pathway ctrz01501
Organism: Chlamydia trachomatis A/7249 (Prokaryotes > Bacteria > Chlamydiota > Chlamydia)
Projected from a reference pathway through KEGG orthologs, so not all of it need apply to this organism.
Class: Human Diseases > Drug resistance: antimicrobial

The beta-lactam antibiotics are the most widely used group of antibiotics, which exert their effect by interfering with the structural crosslinking of peptidoglycans in bacterial cell walls. Over the past decades, a rapid increase in the number of beta-lactam-resistant clinical isolates is observed. Bacterial resistance to beta-lactam antibiotics can be achieved by any of the following strategies: producing inactivating enzymes called beta-lactamases, altering the beta-lactam targets of penicillin-binding proteins (PBPs), reducing transport of beta-lactams into the periplasmic space via changes in porins, and using the mechanisms for exclusion of beta-lactams by way of efflux pumps. Resistance may result from intrinsic properties of organisms, through gene mutations, and through plasmid- and transposon-specified genes.

## Interactions and regulation (reference wiring, genes placed by orthology)
Key: -> activation, -| inhibition, => induced expression, =| repressed expression, --- binding, -+- dissociation, ..> indirect effect, -/- lost interaction, ... state change.
beta-Lactam antibiotics -| A7249_00286 [ftsI]
beta-Lactam antibiotics -> A7249_00210 [oppA] group (A7249_00210 [oppA], A7249_00211 [oppB], A7249_00212 [oppC], A7249_00214 [oppD], A7249_00213 [oppF]) (indirect effect)

## Genes
A7249_00210: oligopeptide ABC transporter substrate-binding protein OppA [K15580]
A7249_00211: oligopeptide transporter permease [K15581]
A7249_00212: oligopeptide ABC transporter permease OppC [K15582]
A7249_00214: dipeptide transporter ATP-binding subunit [K15583]
A7249_00213: oligopeptide transporter ATP-binding component [K10823]
A7249_00286: peptidoglycan synthase FtsI [K03587; EC 3.4.16.4]
